Cardiolipin Biosynthesis CL(16:0/20:2(11Z,14Z)/22:6(4Z,7Z,10Z,13Z,16Z,19Z)/18:2(9Z,12Z)) (SMP0207174)

Organism: Homo sapiens
Category: Metabolic

Description:
Cardiolipin (CL) is an important component of the inner mitochondrial membrane where it constitutes about 20% of the total lipid composition. It is essential for the optimal function of numerous enzymes that are involved in mitochondrial energy metabolism (Wikipedia). Cardiolipin biosynthesis occurs mainly in the mitochondria, but there also exists an alternative synthesis route for CDP-diacylglycerol that takes place in the endoplasmic reticulum. This second route may supplement this pathway. All membrane-localized enzymes are coloured dark green in the image. First, dihydroxyacetone phosphate (or glycerone phosphate) from glycolysis is used by the cytosolic enzyme glycerol-3-phosphate dehydrogenase [NAD(+)] to synthesize sn-glycerol 3-phosphate. Second, the mitochondrial outer membrane enzyme glycerol-3-phosphate acyltransferase esterifies an acyl-group to the sn-1 position of sn-glycerol 3-phosphate to form 1-acyl-sn-glycerol 3-phosphate (lysophosphatidic acid or LPA). Third, the enzyme 1-acyl-sn-glycerol-3-phosphate acyltransferase converts LPA into phosphatidic acid (PA or 1,2-diacyl-sn-glycerol 3-phosphate) by esterifying an acyl-group to the sn-2 position of the glycerol backbone. PA is then transferred to the inner mitochondrial membrane to continue cardiolipin synthesis. Fourth, magnesium-dependent phosphatidate cytidylyltransferase catalyzes the conversion of PA into CDP-diacylglycerol. Fifth, CDP-diacylglycerol--glycerol-3-phosphate 3-phosphatidyltransferase synthesizes phosphatidylglycerophosphate (PGP). Sixth, phosphatidylglycerophosphatase and protein-tyrosine phosphatase dephosphorylates PGP to form phosphatidylglycerol (PG). Last, cardiolipin synthase catalyzes the synthesis of cardiolipin by transferring a phosphatidyl group from a second CDP-diacylglycerol to PG. It requires a divalent metal cation cofactor.

Reactions among these elements:
1. Dihydroxyacetone phosphate + NADH => Glycerol 3-phosphate + NAD; enzyme: Glycerol-3-phosphate dehydrogenase [NAD(+)], cytoplasmic (GPD1)
2. LysoPA(16:0/0:0) + Eicosadienoyl-CoA => Coenzyme A + PA(16:0/20:2(11Z,14Z)); enzyme: 1-Acyl-sn-glycerol-3-phosphate acyltransferase epsilon

Proteins:
Glycerol-3-phosphate dehydrogenase [NAD(+)], cytoplasmic (GPD1, P21695); 1-Acyl-sn-glycerol-3-phosphate acyltransferase epsilon (AGPAT5, Q9NUQ2); Phosphatidate cytidylyltransferase 2 (CDS2, O95674); CDP-diacylglycerol--glycerol-3-phosphate 3-phosphatidyltransferase, mitochondrial (PGS1, Q32NB8); Phosphatidylglycerophosphatase and protein-tyrosine phosphatase 1 (PTPMT1, Q8WUK0); Cardiolipin synthase (CRLS1, Q9UJA2); Glycerol-3-phosphate acyltransferase

Genes in the diagram:
GPAM

Metabolites:
CDP-DG(22:6(4Z,7Z,10Z,13Z,16Z,19Z)/18:2(9Z,12Z)); Coenzyme A; Cytidine monophosphate; Cytidine triphosphate; Dihydroxyacetone phosphate; Eicosadienoyl-CoA; Glycerol 3-phosphate; Hydrogen Ion; LysoPA(16:0/0:0); NAD; NADH; PA(16:0/20:2(11Z,14Z)); PG(16:0/16:0); Phosphate; Pyrophosphate; Water

References:
PMID 16678169, PMID 21173190, PMID 22409430, PMID 18238778, PMID 24549054, PMID 7772607, PMID 14702039, PMID 17974005